One subsystem of Treponema_bryantii_NK4A124_[TrebryNK4A124_FD]-draft (thh32/MiMiC2), a genome-scale metabolic model of Treponema bryantii NK4A124: 33 reactions and 4 genes.

1. Butanoate:CoA ligase (AMP-forming), EC 6.2.1.3
   ATP + CoA + Butyrate -> H+ + AMP + PPi + Butyryl-CoA  (cytosol)
   Genes: scaffold00008_129241_127694 or scaffold00009_130019_128418 or scaffold00009_126757_125171 or scaffold00018_18813_20252

2. Palmitate:CoA ligase (AMP-forming), EC 6.2.1.3
   ATP + CoA + Palmitate -> H+ + AMP + PPi + Palmitoyl-CoA  (cytosol)
   Genes: scaffold00009_130019_128418 or scaffold00018_18813_20252

3. FACOAL140(ISO), EC 6.2.1.3
   ATP + CoA + fa1 -> AMP + PPi + fa1coa  (cytosol)
   Genes: scaffold00009_130019_128418 or scaffold00018_18813_20252

4. FACOAL150(anteiso), EC 6.2.1.3
   ATP + CoA + fa4 -> AMP + PPi + fa4coa  (cytosol)
   Genes: scaffold00009_130019_128418 or scaffold00018_18813_20252

5. FACOAL150(ISO), EC 6.2.1.3
   ATP + CoA + fa3 -> AMP + PPi + fa3coa  (cytosol)
   Genes: scaffold00009_130019_128418 or scaffold00018_18813_20252

6. FACOAL160(ISO), EC 6.2.1.3
   ATP + CoA + fa6 -> AMP + PPi + fa6coa  (cytosol)
   Genes: scaffold00009_130019_128418 or scaffold00018_18813_20252

7. FACOAL170(anteiso), EC 6.2.1.3
   ATP + CoA + fa12 -> AMP + PPi + fa12coa  (cytosol)
   Genes: scaffold00009_130019_128418 or scaffold00018_18813_20252

8. FACOAL170(ISO), EC 6.2.1.3
   ATP + CoA + fa11 -> AMP + PPi + fa11coa  (cytosol)
   Genes: scaffold00009_130019_128418 or scaffold00018_18813_20252

9. acyl-coenzyme A ligase, EC 6.2.1.3
   ATP + CoA + Myristic acid -> H+ + AMP + PPi + Myristoyl-CoA  (cytosol)
   Genes: scaffold00009_130019_128418 or scaffold00018_18813_20252

10. fatty-acid-CoA ligase (decanoate transport via vectoral Co-A coupling), EC 6.2.1.3
   ATP [cytosol] + CoA [cytosol] + H+ [extracellular space] + Decanoate [extracellular space] -> 2 H+ [cytosol] + AMP [cytosol] + PPi [cytosol] + Decanoyl-CoA [cytosol]
   Genes: scaffold00009_130019_128418 or scaffold00018_18813_20252

11. fatty-acid-CoA ligase (dodecanoate transport via vectoral Co-A coupling), EC 6.2.1.3
   ATP [cytosol] + CoA [cytosol] + H+ [extracellular space] + ddca [extracellular space] -> 2 H+ [cytosol] + AMP [cytosol] + PPi [cytosol] + Lauroyl-CoA [cytosol]
   Genes: scaffold00009_130019_128418 or scaffold00018_18813_20252

12. fatty-acid-CoA ligase (tetradecanoate transport via vectoral Co-A coupling), EC 6.2.1.3
   ATP [cytosol] + CoA [cytosol] + H+ [extracellular space] + Myristic acid [extracellular space] -> 2 H+ [cytosol] + AMP [cytosol] + PPi [cytosol] + Myristoyl-CoA [cytosol]
   Genes: scaffold00009_130019_128418 or scaffold00018_18813_20252

13. fatty-acid-CoA ligase (tetradecenoate transport via vectoral Co-A coupling), EC 6.2.1.3
   ATP [cytosol] + CoA [cytosol] + H+ [extracellular space] + tetradecenoate [extracellular space] -> H+ [cytosol] + AMP [cytosol] + PPi [cytosol] + Tetradecenoyl-CoA [cytosol]
   Genes: scaffold00009_130019_128418 or scaffold00018_18813_20252

14. fatty-acid-CoA ligase (hexadecanoate transport via vectoral Co-A coupling), EC 6.2.1.3
   ATP [cytosol] + CoA [cytosol] + H+ [extracellular space] + Palmitate [extracellular space] -> 2 H+ [cytosol] + AMP [cytosol] + PPi [cytosol] + Palmitoyl-CoA [cytosol]
   Genes: scaffold00009_130019_128418 or scaffold00018_18813_20252

15. fatty-acid-CoA ligase (hexadecenoate transport via vectoral Co-A coupling), EC 6.2.1.3
   ATP [cytosol] + CoA [cytosol] + H+ [extracellular space] + hexadecenoate [extracellular space] -> H+ [cytosol] + AMP [cytosol] + PPi [cytosol] + Hexadecenoyl-CoA [cytosol]
   Genes: scaffold00009_130019_128418 or scaffold00018_18813_20252

16. fatty-acid-CoA ligase (octadecanoate transport via vectoral Co-A coupling), EC 6.2.1.3
   ATP [cytosol] + CoA [cytosol] + H+ [extracellular space] + ocdca [extracellular space] -> 2 H+ [cytosol] + AMP [cytosol] + PPi [cytosol] + strcoa [cytosol]
   Genes: scaffold00009_130019_128418 or scaffold00018_18813_20252

17. fatty-acid-CoA ligase (octadecenoate transport via vectoral Co-A coupling), EC 6.2.1.3
   ATP [cytosol] + CoA [cytosol] + H+ [extracellular space] + octadecenoate [extracellular space] -> H+ [cytosol] + AMP [cytosol] + PPi [cytosol] + Octadecenoyl-CoA [cytosol]
   Genes: scaffold00009_130019_128418 or scaffold00018_18813_20252

18. fatty-acid-CoA ligase (hexanoate transport via vectoral Co-A coupling), EC 6.2.1.3
   ATP [cytosol] + CoA [cytosol] + H+ [extracellular space] + Hexanoate [extracellular space] -> 2 H+ [cytosol] + AMP [cytosol] + PPi [cytosol] + Hexanoyl-CoA [cytosol]
   Genes: scaffold00009_130019_128418 or scaffold00018_18813_20252

19. fatty-acid-CoA ligase (octanoate transport via vectoral Co-A coupling), EC 6.2.1.3
   ATP [cytosol] + CoA [cytosol] + H+ [extracellular space] + octanoate [extracellular space] -> 2 H+ [cytosol] + AMP [cytosol] + PPi [cytosol] + Octanoyl-CoA [cytosol]
   Genes: scaffold00009_130019_128418 or scaffold00018_18813_20252

20. octanoyl-CoA ligase, EC 6.2.1.3
   ATP + CoA + octanoate -> H+ + AMP + PPi + Octanoyl-CoA  (cytosol)
   Genes: scaffold00009_130019_128418 or scaffold00018_18813_20252

21. fatty-acid--CoA ligase (octadecynoate), EC 6.2.1.3
   ATP + CoA + octadecynoate -> AMP + PPi + Octadecynoyl-CoA  (cytosol)
   Genes: scaffold00009_130019_128418 or scaffold00018_18813_20252

22. acyl-coenzyme A ligase, EC 6.2.1.3
   ATP + CoA + ocdca -> H+ + AMP + PPi + strcoa  (cytosol)
   Genes: scaffold00009_130019_128418 or scaffold00018_18813_20252

23. acyl-coenzyme A ligase, EC 6.2.1.3
   ATP + CoA + ddca -> H+ + AMP + PPi + Lauroyl-CoA  (cytosol)
   Genes: scaffold00009_130019_128418 or scaffold00018_18813_20252

24. fatty-acid--CoA ligase (decanoate), peroxisomal, EC 6.2.1.3
   ATP + CoA + Decanoate -> H+ + AMP + PPi + Decanoyl-CoA  (cytosol)
   Genes: scaffold00009_130019_128418 or scaffold00018_18813_20252

25. fatty-acid--CoA ligase (Iso-C16:1), EC 6.2.1.3
   ATP + CoA + Fatty acid (Iso-C16:1) <-> H+ + AMP + PPi + Iso-C16:1 CoA  (cytosol)
   Genes: scaffold00009_130019_128418 or scaffold00018_18813_20252

26. fatty-acid--CoA ligase (anteiso-C17:1), EC 6.2.1.3
   ATP + CoA + Fatty acid (Anteiso-C17:1) <-> H+ + AMP + PPi + Anteiso-C17:1 CoA  (cytosol)
   Genes: scaffold00009_130019_128418 or scaffold00018_18813_20252

27. fatty-acid--CoA ligase (Iso-C17:1), EC 6.2.1.3
   ATP + CoA + Fatty acid (Iso-C17:1) <-> H+ + AMP + PPi + Iso-C17:1 CoA  (cytosol)
   Genes: scaffold00009_130019_128418 or scaffold00018_18813_20252

28. fatty-acid--CoA ligase (Iso-C14:0), EC 6.2.1.3
   ATP + CoA + fa1 -> AMP + PPi + Iso-C14:0 CoA  (cytosol)
   Genes: scaffold00009_130019_128418 or scaffold00018_18813_20252

29. fatty-acid--CoA ligase (anteiso-C15:0), EC 6.2.1.3
   ATP + CoA + fa4 -> AMP + PPi + Anteiso-C15:0 CoA  (cytosol)
   Genes: scaffold00009_130019_128418 or scaffold00018_18813_20252

30. fatty-acid--CoA ligase (Iso-C15:0), EC 6.2.1.3
   ATP + CoA + fa3 -> AMP + PPi + Iso-C15:0 CoA  (cytosol)
   Genes: scaffold00009_130019_128418 or scaffold00018_18813_20252

31. fatty-acid--CoA ligase (Iso-C16:0), EC 6.2.1.3
   ATP + CoA + fa6 -> AMP + PPi + Iso-C16:0 CoA  (cytosol)
   Genes: scaffold00009_130019_128418 or scaffold00018_18813_20252

32. fatty-acid--CoA ligase (Iso-C17:0), EC 6.2.1.3
   ATP + CoA + fa11 -> AMP + PPi + Iso-C17:0 CoA  (cytosol)
   Genes: scaffold00009_130019_128418 or scaffold00018_18813_20252

33. acyl coa transferase (c18:1(c9)), EC 6.2.1.3
   ATP + CoA + Oleate -> H+ + AMP + PPi + cis-octadec-9-enoyl-coa  (cytosol)
   Genes: scaffold00009_130019_128418 or scaffold00018_18813_20252

Genes: scaffold00008_129241_127694, scaffold00009_130019_128418, scaffold00009_126757_125171, scaffold00018_18813_20252

Subsystem: long chain fatty acid ester synthesis (engineered)